Phosphotransferase system (PTS) - Salmonella enterica subsp. enterica serovar Typhimurium SL1344
KEGG pathway sey02060
Organism: Salmonella enterica subsp. enterica serovar Typhimurium SL1344 (Prokaryotes > Bacteria > Enterobacteria > Salmonella)
The steps and any description are KEGG's general ones. This genome's genes are matched to them by orthology.
Class: Environmental Information Processing > Membrane transport

[Interactions and regulation (reference wiring, genes placed by orthology)]
- ptsI activates ptsH/SL1344_3229 [ptsH]/SL1344_3745 [ptsH] by phosphorylation.
- ptsH/SL1344_3229 [ptsH]/SL1344_3745 [ptsH] activates the complex of crr + ptsG, nagE, crr, SL1344_2532 [scrA], the complex of celB + celA + celC, mtlA, the complex of SL1344_1761 [manZ] + SL1344_1760 [manY] + SL1344_0565 [manXa]/SL1344_1759 [manX], the complex of srlE/SL1344_2736 [srlE] + slrB/SL1344_2735 [srlB] + srlA/SL1344_2734 [srlA], the complex of gatB/SL1344_1543 [gatB]/SL1344_3749 [gatB] + gatC/SL1344_1544 [gatC]/SL1344_3748 [gatC] + gatA/SL1344_1546 [gatA]/SL1344_3750 [gatA], the complex of sgaT/SL1344_0860 [ulaA]/SL1344_2311 [ulaA] + ptxA/SL1344_2313 [ulaC] + sgaB/SL1344_0861 [ulaB]/SL1344_2312 [ulaB], the complex of SL1344_3736 [dgaB] + SL1344_3737 [dgaA] + SL1344_3734 [dgaD] + SL1344_3735 [dgaC], the complex of manZ/SL1344_4469 [gfrD] + manY/SL1344_4468 [gfrC] + manX/SL1344_4467 [gfrB] + SL1344_4466 [gfrA] and SL1344_2742 [ptsG] by phosphorylation.
- The complex of crr + ptsG is linked to D-Glucose 6-phosphate (relation type not given).
- The complex of SL1344_1761 [manZ] + SL1344_1760 [manY] + SL1344_0565 [manXa]/SL1344_1759 [manX] is linked to D-Mannose 6-phosphate (relation type not given).
- SL1344_2742 [ptsG] is linked to D-Glucose 6-phosphate (relation type not given).
- nagE is linked to N-Acetyl-D-glucosamine 6-phosphate (relation type not given).
- crr is linked to Maltose 6'-phosphate/D-Glucose 6-phosphate (relation type not given).
- The complex of manZ/SL1344_4469 [gfrD] + manY/SL1344_4468 [gfrC] + manX/SL1344_4467 [gfrB] + SL1344_4466 [gfrA] is linked to Fructoselysine 6-phosphate/Glucoselysine-6-phosphate (relation type not given).
- SL1344_2532 [scrA] is linked to Sucrose 6-phosphate (relation type not given).
- crr is linked to Arbutin 6-phosphate/Salicin 6-phosphate/6-Phospho-beta-D-glucosyl-(1,4)-D-glucose (relation type not given).
- crr is linked to N-Acetylmuramic acid 6-phosphate (relation type not given).
- crr is linked to alpha,alpha'-Trehalose 6-phosphate (relation type not given).
- The complex of SL1344_3736 [dgaB] + SL1344_3737 [dgaA] + SL1344_3734 [dgaD] + SL1344_3735 [dgaC] is linked to D-Glucosaminate-6-phosphate (relation type not given).
- The complex of gatB/SL1344_1543 [gatB]/SL1344_3749 [gatB] + gatC/SL1344_1544 [gatC]/SL1344_3748 [gatC] + gatA/SL1344_1546 [gatA]/SL1344_3750 [gatA] is linked to Galactitol 1-phosphate (relation type not given).
- The complex of srlE/SL1344_2736 [srlE] + slrB/SL1344_2735 [srlB] + srlA/SL1344_2734 [srlA] is linked to Sorbitol 6-phosphate (relation type not given).
- mtlA is linked to D-Mannitol 1-phosphate (relation type not given).
- The complex of sgaT/SL1344_0860 [ulaA]/SL1344_2311 [ulaA] + ptxA/SL1344_2313 [ulaC] + sgaB/SL1344_0861 [ulaB]/SL1344_2312 [ulaB] is linked to L-Ascorbate 6-phosphate (relation type not given).
- The complex of celB + celA + celC is linked to N,N'-Diacetylchitobiose 6'-phosphate/6-Phospho-beta-D-glucosyl-(1,4)-D-glucose (relation type not given).
- ptsI activates fruB group (fruB, ptsH, SL1344_3229 [ptsH], SL1344_3745 [ptsH]) by phosphorylation.
- fruB group activates fruA/SL1344_3228 [fruA]/SL1344_3825 [fruA] by phosphorylation.
- D-Glucose is linked to the complex of crr + ptsG (relation type not given).
- D-Mannose is linked to the complex of SL1344_1761 [manZ] + SL1344_1760 [manY] + SL1344_0565 [manXa]/SL1344_1759 [manX] (relation type not given).
- fruK is linked to beta-D-Fructose 1,6-bisphosphate (relation type not given).
- N-Acetyl-D-glucosamine is linked to nagE (relation type not given).
- Maltose/D-Glucose is linked to crr (relation type not given).
- D-Glucose/D-Glucoside is linked to SL1344_2742 [ptsG] (relation type not given).
- Fructoselysine/Glucoselysine is linked to the complex of manZ/SL1344_4469 [gfrD] + manY/SL1344_4468 [gfrC] + manX/SL1344_4467 [gfrB] + SL1344_4466 [gfrA] (relation type not given).
- ptsP activates ptsO by phosphorylation.
- ptsO activates ptsN by phosphorylation.
- Sucrose is linked to SL1344_2532 [scrA] (relation type not given).
- Arbutin/Salicin/Cellobiose is linked to crr (relation type not given).
- Nitrogen is linked to ptsN (relation type not given).
- alpha,alpha-Trehalose is linked to crr (relation type not given).
- N-Acetylmuramate is linked to crr (relation type not given).
- D-Sorbitol is linked to the complex of srlE/SL1344_2736 [srlE] + slrB/SL1344_2735 [srlB] + srlA/SL1344_2734 [srlA] (relation type not given).
- Galactitol is linked to the complex of gatB/SL1344_1543 [gatB]/SL1344_3749 [gatB] + gatC/SL1344_1544 [gatC]/SL1344_3748 [gatC] + gatA/SL1344_1546 [gatA]/SL1344_3750 [gatA] (relation type not given).
- 2-Amino-2-deoxy-D-gluconate is linked to the complex of SL1344_3736 [dgaB] + SL1344_3737 [dgaA] + SL1344_3734 [dgaD] + SL1344_3735 [dgaC] (relation type not given).
- Mannitol is linked to mtlA (relation type not given).
- Ascorbate is linked to the complex of sgaT/SL1344_0860 [ulaA]/SL1344_2311 [ulaA] + ptxA/SL1344_2313 [ulaC] + sgaB/SL1344_0861 [ulaB]/SL1344_2312 [ulaB] (relation type not given).
- Cellobiose/Chitobiose is linked to the complex of celB + celA + celC (relation type not given).

[Genes]
- ptsI (SL1344_2395): phosphoenolpyruvate-protein phosphotransferase (ec 2.7.3.9) (phosphotransferase system, enzyme i) [K08483; EC 2.7.3.9]
- SL1344_3229: PTS-transport family phosphoryl transfer protein [K02784]
- SL1344_3745: hypothetical phosphocarrier protein of PTS system [K02784]
- ptsH (SL1344_2394): phosphocarrier protein HPr [K02784]
- SL1344_2742: PTS system, glucose-specific IIbc component [K20118; EC 2.7.1.199]
- crr (SL1344_2396): pts system, glucose-specific IIA component [K02777; EC 2.7.1.-]
- ptsG (SL1344_1140): PTS system, glucose-specific IIBC component [K02779; EC 2.7.1.199]
- nagE (SL1344_0667): pts system, N-acetylglucosamine-specific IIABC component [K02804; EC 2.7.1.193]
- SL1344_2532: hypothetical PTS system IIBC component [K02810; EC 2.7.1.211]
- mtlA (SL1344_3650): mannitol-specific enzyme II of phosphotransferase system [K02800; EC 2.7.1.197]
- celC (SL1344_1249): phosphoenolpyruvate dependent phosphotransferase enzyme III-cellobiose [K02759; EC 2.7.1.196, 2.7.1.205]
- celA (SL1344_1247): PTS system, cellobiose-specific IIB component [K02760; EC 2.7.1.196, 2.7.1.205]
- celB (SL1344_1248): PTS system, cellobiose-specific IIC component [K02761]
- SL1344_0565: hypothetical protein [K02793; EC 2.7.1.191]
- SL1344_1759: PTS system, mannose-specific IIAB component [K02794; EC 2.7.1.191]
- SL1344_1760: phosphotransferase enzyme II, C component [K02795]
- SL1344_1761: phosphotransferase enzyme II, D component [K02796]
- SL1344_4466: PTS transport system, IIA component [K19506; EC 2.7.1.-]
- SL1344_4467: PTS transport system, IIB component [K19507; EC 2.7.1.-]
- manX (SL1344_0564): mannose specific permease [K19507; EC 2.7.1.-]
- SL1344_4468: PTS transport system, IIC component [K19508]
- manY (SL1344_0563): mannose specific permease [K19508]
- manZ (SL1344_0562): mannose specific permease [K19509]
- SL1344_4469: PTS transport system, IID component [K19509]
- SL1344_3737: hypothetical PTS system protein [K17464; EC 2.7.1.203]
- SL1344_3736: hypothetical PTS system protein [K17465; EC 2.7.1.203]
- SL1344_3735: hypothetical PTS system protein [K17466]
- SL1344_3734: hypothetical PTS system protein [K17467]
- SL1344_2735: hypothetical PTS enzyme III glucitol [K02781; EC 2.7.1.198]
- slrB (SL1344_2814): PTS system, glucitol/sorbitol-specific IIA component [K02781; EC 2.7.1.198]
- SL1344_2736: glucitol/sorbitol-specific phosphotransferase enzyme IIB component [K02782; EC 2.7.1.198]
- srlE (SL1344_2813): PTS system, glucitol/sorbitol-specific IIBC component [K02782; EC 2.7.1.198]
- srlA (SL1344_2812): PTS system, glucitol/sorbitol-specific IIBC component [K02783]
- SL1344_2734: glucitol/sorbitol permease IIC component [K02783]
- SL1344_1546: hypothetical phosphotransferase enzyme [K02773; EC 2.7.1.200]
- SL1344_3750: hypothetical phosphoenolpyruvate-dependent sugar phosphotransferase system, eiia 2 [K02773; EC 2.7.1.200]
- gatA (SL1344_3231): PTS system, galactitol-specific IIA component [K02773; EC 2.7.1.200]
- SL1344_1543: hypothetical phosphotransferase enzyme [K02774; EC 2.7.1.200]
- SL1344_3749: hypothetical IIB component of PTS system [K02774; EC 2.7.1.200]
- gatB (SL1344_3232): PTS system, galactitol-specific IIB component [K02774; EC 2.7.1.200]
- SL1344_1544: hypothetical phosphotransferase enzyme [K02775]
- SL1344_3748: PTS system, galactitol-specific IIC component [K02775]
- gatC (SL1344_3233): PTS system, galactitol-specific IIC component [K02775]
- SL1344_2313: hypothetical sugar phosphotransferase component II A [K02821; EC 2.7.1.194]
- ptxA (SL1344_4318): probable sugar phosphotransferase [K02821; EC 2.7.1.194]
- SL1344_0861: hypothetical phosphotransferase enzyme II, B component [K02822; EC 2.7.1.194]
- SL1344_2312: hypothetical sugar phosphotransferase component II B [K02822; EC 2.7.1.194]
- sgaB (SL1344_4317): hypothetical PTS system IIB protein [K02822; EC 2.7.1.194]
- SL1344_0860: possible transport protein [K03475]
- SL1344_2311: hypothetical membrane protein [K03475]
- sgaT (SL1344_4316): hypothetical transport protein SgaT [K03475]
- fruB (SL1344_2183): pts system, fructose-specific IIA/FPR component [K11183; EC 2.7.1.202]
- fruA (SL1344_2181): PTS system, fructose-specific IIBC component [K02770; EC 2.7.1.202]
- SL1344_3228: PTS system fructose-specific EIIbc component [K02770; EC 2.7.1.202]
- SL1344_3825: probable PTS system permease [K02770; EC 2.7.1.202]
- fruK (SL1344_2182): 1-phosphofructokinase [K00882; EC 2.7.1.56]
- ptsP (SL1344_2981): phosphoenolpyruvate-protein phosphotransferase [K08484; EC 2.7.3.9]
- ptsO (SL1344_3296): phosphocarrier protein (nitrogen related hpr) [K08485]
- ptsN (SL1344_3294): nitrogen regulatory IIA protein [K02806; EC 2.7.1.-]
